AGORA2 Staphylococcus aureus A9754: Pyrimidine synthesis
Organism: Staphylococcus aureus A9754
23 reactions and 14 genes.

1. Carbamoyl-Phosphate Synthase (Glutamine-Hydrolysing), EC 6.3.5.5
   2 ATP + L-glutamine + Water + Bicarbonate => 2 ADP + Carbamoyl phosphate + L-glutamate + 2 proton + hydrogenphosphate  (cytosol)
   Genes: 553590.4.253_4.peg or 553590.4.254_1.peg

2. aspartate carbamoyltransferase, EC 2.1.3.2
   L-aspartate + Carbamoyl phosphate => N-Carbamoyl-L-aspartate + proton + hydrogenphosphate  (cytosol)
   Genes: 553590.4.251_5.peg

3. Dihydroorotase, EC 3.5.2.3
   (S)-dihydroorotate + Water <=> N-Carbamoyl-L-aspartate + proton  (cytosol)
   Genes: 553590.4.252_6.peg

4. CTP Synthase (Glutamine), EC 6.3.4.2
   ATP + L-glutamine + Water + UTP => ADP + CTP + L-glutamate + 2 proton + hydrogenphosphate  (cytosol)
   Genes: 553590.4.2155_19.peg

5. dihydoorotic acid dehydrogenase (quinone8), EC 1.3.5.2
   (S)-dihydroorotate + Ubiquinone-8 => Orotate + Ubiquinol-8  (cytosol)
   Genes: 553590.4.1760_7.peg

6. Orotidine-5-phosphate pyrophosphate phosphoribosyltransferase, EC 2.4.2.10
   Orotate + 5-Phospho-alpha-D-ribose 1-diphosphate => Orotidine 5-phosphate + Diphosphate  (cytosol)
   Genes: 553590.4.256_13.peg

7. Orotidine-5-Phosphate Decarboxylase, EC 4.1.1.23
   proton + Orotidine 5-phosphate => Carbon dioxide + UMP  (cytosol)
   Genes: 553590.4.255_14.peg

8. dihydroorotic acid (menaquinone-8), EC 1.3.5.2
   (S)-dihydroorotate + Menaquinone 8 => Menaquinol 8 + Orotate  (cytosol)
   Genes: 553590.4.1760_7.peg

9. Uridine Kinase (ATP:Uridine), EC 2.7.1.213, 2.7.1.48
   ATP + Uridine => ADP + proton + UMP  (cytosol)
   Genes: SKAG_RS08200

10. cytidine kinase (dCTP:Cytidine), EC 2.7.1.48
   Cytidine + dCTP => CMP + dCDP + proton  (cytosol)
   Genes: SKAG_RS08200

11. cytidine kinase (dUTP:Cytidine), EC 2.7.1.48
   Cytidine + dUTP => CMP + dUDP + proton  (cytosol)
   Genes: SKAG_RS08200

12. cytidine kinase (dATP:Cytidine), EC 2.7.1.48
   Cytidine + dATP => CMP + dADP + proton  (cytosol)
   Genes: SKAG_RS08200

13. cytidine kinase (dGTP:Cytidine), EC 2.7.1.48
   Cytidine + dGTP => CMP + dGDP + proton  (cytosol)
   Genes: SKAG_RS08200

14. cytidine kinase (dTTP:Cytidine), EC 2.7.1.48
   Cytidine + dTTP => CMP + dTDP + proton  (cytosol)
   Genes: SKAG_RS08200

15. uridine kinase (GTP:Uridine), EC 2.7.1.48
   GTP + Uridine => GDP + proton + UMP  (cytosol)
   Genes: SKAG_RS08200

16. uridine kinase (ITP:Uridine), EC 2.7.1.48
   ITP(3-) + Uridine => proton + IDP(3-) + UMP  (cytosol)
   Genes: SKAG_RS08200

17. uridine kinase (UTP:Uridine), EC 2.7.1.48
   Uridine + UTP => proton + UDP + UMP  (cytosol)
   Genes: SKAG_RS08200

18. uridine kinase (dCTP:Uridine), EC 2.7.1.48
   dCTP + Uridine => dCDP + proton + UMP  (cytosol)
   Genes: SKAG_RS08200

19. uridine kinase (dUTP:Uridine), EC 2.7.1.48
   dUTP + Uridine => dUDP + proton + UMP  (cytosol)
   Genes: SKAG_RS08200

20. uridine kinase (dATP:Uridine), EC 2.7.1.48
   dATP + Uridine => dADP + proton + UMP  (cytosol)
   Genes: SKAG_RS08200

21. uridine kinase (dGTP:Uridine), EC 2.7.1.48
   dGTP + Uridine => dGDP + proton + UMP  (cytosol)
   Genes: SKAG_RS08200

22. uridine kinase (dTTP:Uridine), EC 2.7.1.48
   dTTP + Uridine => dTDP + proton + UMP  (cytosol)
   Genes: SKAG_RS08200

23. yUMP synthetase, EC 4.2.1.70
   alpha-D-Ribose 5-phosphate + uracil <=> Water + Pseudouridine 5-phosphate  (cytosol)
   Genes: (SKAG_RS08750 and SKAG_RS06370) or (unknown gene and SKAG_RS07625 and SKAG_RS14395 and unknown gene and SKAG_RS05995 and unknown gene)